1496.2548.PATRIC.KEGGprot.bhi (csbl/cdifficile_diet_interactions): genome-scale metabolic model of an organism or community that the file does not name
File 1496.2548.PATRIC.KEGGprot.bhi.sbml in the GitHub repository csbl/cdifficile_diet_interactions.

The model has 1100 reactions, 1203 metabolites and 1220 genes. Metabolites by compartment: cytosol 1156, extracellular 47.
The model file names no subsystems; reactions are grouped by the subsystem or pathway that their identifiers have in BiGG, VMH, KEGG or MetaCyc, so a group may be only a fragment of its pathway.

Subsystems (reactions, genes):
- Reactions with no subsystem: 105, 185
- Purine metabolism: 72, 86
- Pyrimidine metabolism: 59, 57
- Exchange and demand reactions: 48, 0
- Transport: 40, 0
- Porphyrin and chlorophyll metabolism: 39, 46
- Glycolysis / Gluconeogenesis: 28, 67
- Cysteine and methionine metabolism: 26, 40
- Arginine and proline metabolism: 23, 45
- Fatty acid biosynthesis: 22, 14
- Glycine, serine and threonine metabolism: 20, 32
- Alanine, aspartate and glutamate metabolism: 20, 38
- Fructose and mannose metabolism: 19, 72
- Phenylalanine, tyrosine and tryptophan biosynthesis: 18, 23
- Amino sugar and nucleotide sugar metabolism: 17, 25
- Starch and sucrose metabolism: 16, 35
- Pentose phosphate pathway: 16, 34
- Methane metabolism: 15, 32
- Nicotinate and nicotinamide metabolism: 15, 17
- Phenylalanine metabolism: 15, 39
- Ubiquinone and other terpenoid-quinone biosynthesis: 15, 27
- One carbon pool by folate: 14, 9
- Glycerophospholipid metabolism: 14, 20
- Galactose metabolism: 13, 42
- Histidine metabolism: 13, 21
- Pantothenate and CoA biosynthesis: 13, 13
- Valine, leucine and isoleucine biosynthesis: 13, 7
- Folate biosynthesis: 12, 16
- Lysine biosynthesis: 12, 36
- Terpenoid backbone biosynthesis: 12, 14
- Biosynthesis of unsaturated fatty acids: 11, 5
- Vitamin B6 metabolism: 10, 5
- Riboflavin metabolism: 9, 14
- Thiamine metabolism: 9, 16
- Pyruvate metabolism: 9, 25
- Glyoxylate and dicarboxylate metabolism: 9, 17
- Tryptophan metabolism: 9, 10
- Selenocompound metabolism: 8, 28
- Peptidoglycan biosynthesis: 8, 9
- Propanoate metabolism: 8, 14
- Glutathione metabolism: 8, 9
- Fatty Acid Degradation: 8, 17
- Drug metabolism - other enzymes: 8, 14
- Chloroalkane and chloroalkene degradation: 8, 10
- Pentose and glucuronate interconversions: 8, 17
- Butanoate metabolism: 7, 16
- Nitrogen metabolism: 7, 18
- Glycerolipid metabolism: 7, 15
- Chlorocyclohexane and chlorobenzene degradation: 7, 4
- Toluene degradation: 7, 4
- Valine, leucine and isoleucine degradation: 6, 3
- Streptomycin biosynthesis: 6, 17
- Glucosinolate biosynthesis: 6, 1
- Ascorbate and aldarate metabolism: 5, 15
- Tyrosine metabolism: 5, 7
- Citrate cycle (TCA cycle): 5, 5
- Cyanoamino acid metabolism: 5, 6
- beta-Alanine metabolism: 4, 5
- Benzoate degradation: 4, 8
- D-Arginine and D-ornithine metabolism: 4, 4
- Monoterpenoid biosynthesis: 4, 1
- D-Glutamine and D-glutamate metabolism: 4, 5
- Aminobenzoate degradation: 4, 8
- Phenylpropanoid biosynthesis: 4, 4
- Lipopolysaccharide biosynthesis: 4, 4
- Sulfur metabolism: 4, 6
- Lysine degradation: 4, 4
- D-Alanine metabolism: 3, 6
- Biotin metabolism: 3, 4
- fatty acid beta-oxidation II (peroxisome): 3, 6
- Limonene and pinene degradation: 3, 4
- Drug metabolism - cytochrome P450: 3, 2
- Taurine and hypotaurine metabolism: 3, 6
- Styrene degradation: 3, 6
- Fluorobenzoate degradation: 3, 3
- Lipoic acid metabolism: 3, 4
- Carbon fixation in photosynthetic organisms: 2, 8
- Phosphonate and phosphinate metabolism: 2, 2
- Naphthalene degradation: 2, 5
- Fatty acid elongation: 2, 5
- Caprolactam degradation: 2, 4
- molybdenum cofactor biosynthesis: 2, 8
- Carbon fixation pathways in prokaryotes: 2, 2
- dTDP-3-acetamido-alpha-D-fucose biosynthesis: 2, 2
- Inositol phosphate metabolism: 2, 3
- Synthesis and degradation of ketone bodies: 2, 2
- Sphingolipid metabolism: 2, 2
- Butirosin and neomycin biosynthesis: 2, 4
- Arachidonic acid metabolism: 2, 1
- Biosynthesis of siderophore group nonribosomal peptides: 1, 1
- cyanate degradation: 1, 2
- Biosynthesis of vancomycin group antibiotics: 1, 2
- nylon-6 oligomer degradation: 1, 1
- Biosynthesis of ansamycins: 1, 6
- Metabolism of xenobiotics by cytochrome P450: 1, 2
- Retinol metabolism: 1, 2
- Steroid degradation: 1, 1
- Aminoacyl-tRNA biosynthesis: 1, 1
- trehalose degradation I (low osmolarity): 1, 6
- S-methyl-5'-thioadenosine degradation III: 1, 5
- glycerol degradation V: 1, 3
- N-Glycan biosynthesis: 1, 2
- pyruvate fermentation to acetate and lactate I: 1, 6
- superpathway of (Kdo)2-lipid A biosynthesis: 1, 3
- superpathway of cytosolic glycolysis (plants), pyruvate dehydrogenase and TCA cycle: 1, 2
- enterobacterial common antigen biosynthesis: 1, 1
- Geraniol degradation: 1, 1
- acetyl-CoA fermentation to butanoate II: 1, 1
- Carotenoid biosynthesis: 1, 1
- Steroid hormone biosynthesis: 1, 1
- citrate lyase activation: 1, 1
- Tropane, piperidine and pyridine alkaloid biosynthesis: 1, 2
- C5-Branched dibasic acid metabolism: 1, 1
- vancomycin resistance I: 1, 1
- Xylene degradation: 1, 1
- Biosynthesis of 12-, 14- and 16-membered macrolides: 1, 1
- Ether lipid metabolism: 1, 1
- nitrate reduction I (denitrification): 1, 0
- oleoresin monoterpene volatiles biosynthesis: 1, 0
- 4-aminophenol degradation: 1, 0
- nitrogen fixation I (ferredoxin): 1, 0
- ATP biosynthesis: 1, 0
- rubber biosynthesis: 1, 0
- iron reduction and absorption: 1, 0
- L-lysine biosynthesis I: 1, 0
- assimilatory sulfate reduction II: 1, 0
- L-methionine biosynthesis IV (archaea): 1, 0
- poly(ribitol phosphate) wall teichoic acid biosynthesis I (B. subtilis): 1, 0
- 1,3-propanediol biosynthesis (engineered): 1, 0

Biomass reaction Biomass Reaction: 0.4 Protein biosynthesis + 0.15 RNA transcription + 0.05 DNA replication + 0.05 Lipid + 0.2 Cell Wall polymer + 0.2 Cofactor Pool + 20 H2O + 20 ATP => Biomass + 20 ADP + 20 Phosphate